BIFADO (epalanques/MSBHH): D-xylose
Organism: an organism or community that the file does not name
3 reactions and 3 genes.

1. xylose isomerase (XYLI1), EC 5.3.1.5
   D-Xylose_C5H10O5 <=> D-Xylulose_C5H10O5  (cytosol)
   Genes: BIFADO_00684

2. xylulokinase (XYLK), EC 2.7.1.17
   ATP_C10H16N5O13P3 + D-Xylulose_C5H10O5 => ADP_C10H15N5O10P2 + H+ + D-Xylulose 5-phosphate_C5H11O8P  (cytosol)
   Genes: BIFADO_00699

3. D-xylulose reductase (RHEA_20436), EC 1.1.1.9
   H+ + NADH_C21H29N7O14P2 + D-Xylulose_C5H10O5 <=> NAD+_C21H27N7O14P2 + Xylitol_C5H12O5  (cytosol)
   Genes: BIFADO_00566

Genes: BIFADO_00684, BIFADO_00699, BIFADO_00566